Inositol phosphate metabolism in Escherichia coli KTE85
Subsystem of AGORA2 Escherichia coli KTE85, a genome-scale metabolic model of Escherichia coli KTE85, version 2.01. It holds 9 reactions and 9 genes.

- Water + 1-phosphatidyl-1D-myo-inositol 3,4-bisphosphate(5-) → 1-phosphatidyl-1D-myo-inositol 3-phosphate(3-) + hydrogenphosphate in the cytosol. 1-Phosphatidyl-1D-Myo-Inositol-3, 4-Bisphosphate 4-Phosphohydrolase (EC 3.1.3.66), encoded by WGO_RS00380. Rhea 17196; KEGG R07299.
- ATP + 1D-myo-inositol 1,4,5-trisphosphate(6-) → ADP + proton + 1D-myo-inositol 1,3,4,5-tetrakisphosphate(8-) in the cytosol. Inositol-1, 4, 5-Trisphosphate 3-Kinase, encoded by WGO_RS19540 or WP_001538518.1. MetaNetX MNXR101564.
- Water + 1D-myo-inositol 1-phosphate(2-) → myo-inositol + hydrogenphosphate in the cytosol. Myo-Inositol 1-Phosphatase (EC 3.1.3.25), encoded by WGO_RS10460. Rhea 27673; KEGG R01185; MetaNetX MNXR101570.
- Water + 1D-myo-Inositol 3,4-bisphosphate → 1D-myo-inositol 3-phosphate(2-) + hydrogenphosphate in the cytosol. Inositol-3, 4-Bisphosphate 4-Phosphatase (EC 3.1.3.66), encoded by WGO_RS00380. MetaNetX MNXR100776.
- Water + 1D-myo-inositol 3-phosphate(2-) → myo-inositol + hydrogenphosphate in the cytosol. Myo-Inositol 3-Phosphatase (EC 3.1.3.25), encoded by WGO_RS10460. Rhea 30742; KEGG R01187; MetaNetX MNXR101574.
- Water + 1D-myo-inositol 4-phosphate(2-) → myo-inositol + hydrogenphosphate in the cytosol. Myo-Inositol 4-Phosphatase (EC 3.1.3.25), encoded by WGO_RS10460. Rhea 30738; KEGG R01186; MetaNetX MNXR101579.
- Water + myo-inositol hexakisphosphate(12-) ⇌ myo-inositol 1,3,4,5,6-pentakisphosphate(10-) + hydrogenphosphate in the cytosol. myo-Inositol-hexakisphosphate 6-phosphohydrolase, encoded by WGO_RS24675 or WP_001132964.1.
- Water + 1-phosphatidyl-1D-myo-inositol 3,4,5-trisphosphate(7-) ⇌ phosphatidylinositol 4,5-bisphosphate + hydrogenphosphate in the cytosol. Phosphatidylinositol-3,4,5-trisphosphate 3-phosphohydrolase, encoded by WP_000491481.1.
- ATP + 1-phosphatidyl-1D-myo-inositol 4-phosphate(3-) ⇌ ADP + proton + phosphatidylinositol 4,5-bisphosphate in the cytosol. ATP:1-phosphatidyl-1D-myo-inositol-4-phosphate 5-phosphotransferase, encoded by WP_000193383.1 or WP_000818618.1.